Cobalamin transport and metabolism - Pseudomonas aeruginosa PA1
KEGG pathway paep04980
Organism: Pseudomonas aeruginosa PA1 (Prokaryotes > Bacteria > other Gammaproteobacteria > Pseudomonas)
Genes are placed on KEGG's reference pathway by orthology. The organism may not use every step.
Class: Organismal Systems > Digestive system

Interactions and regulation (reference wiring, genes placed by orthology)
  Key: -> activation, -| inhibition, => induced expression, =| repressed expression, --- binding, -+- dissociation, ..> indirect effect, -/- lost interaction, ... state change.
  PA1S_23895 [MMAB] -> Cob(II)alamin (binding/association)

Genes
  PA1S_23895: cobalamin adenosyltransferase [K00798; EC 2.5.1.17]
  PA1S_16735: methionine synthase [K00548; EC 2.1.1.13]
